Pathway: Biosynthesis of amino acids - Dehalobacter sp. CP
KEGG pathway deha01230
Organism: Dehalobacter sp. CP (Prokaryotes > Bacteria > Clostridia > Dehalobacter)
Projected from a reference pathway through KEGG orthologs, so not all of it need apply to this organism.
Only part of this genome's gene assignments is listed here.
Class: Pathway map

This map presents a modular architecture of the biosynthesis pathways of twenty amino acids, which may be viewed as consisting of the core part and its extensions. The core part is the KEGG module for conversion of three-carbon compounds from glyceraldehyde-3P to pyruvate, together with the pathways around serine and glycine. This KEGG module is the most conserved one in the KEGG MODULE database and is found in almost all the completely sequenced genomes. The extensions are the pathways containing the reaction modules RM001, RM033, RM032, and RM002 for biosynthesis of branched-chain amino acids (left) and basic amino acids (bottom), and the pathways for biosynthesis of histidine and aromatic amino acids (top right). It is interesting to note that the so-called essential amino acids that cannot be synthesized in human and other organisms generally appear in these extensions. Furthermore, the bottom extension of basic amino acids appears to be most divergent containing multiple pathways for lysine biosynthesis and multiple gene sets for arginine biosynthesis.

Valine/isoleucine biosynthesis, pyruvate => valine / 2-oxobutanoate => isoleucine (module M00019, complete in this genome)
1. Pyruvate => (S)-2-Acetolactate. (S)-2-Acetolactate + CO2 <=> 2 Pyruvate (R00226, EC 2.2.1.6). Catalysed by acetolactate synthase I/III small subunit: ilvN (AAH944_08215), ilvN (AAH944_08440).
2. (S)-2-Acetolactate <=> 3-Hydroxy-3-methyl-2-oxobutanoic acid (R05071, EC 1.1.1.86). Catalysed by ketol-acid reductoisomerase: ilvC (AAH944_08435).
3. 3-Hydroxy-3-methyl-2-oxobutanoic acid => (R)-2,3-Dihydroxy-3-methylbutanoate. (R)-2,3-Dihydroxy-3-methylbutanoate + NADP+ <=> 3-Hydroxy-3-methyl-2-oxobutanoic acid + NADPH + H+ (R04440, EC 1.1.1.86). Catalysed by ketol-acid reductoisomerase: ilvC.
Alternative to steps 2-3: (S)-2-Acetolactate => (R)-2,3-Dihydroxy-3-methylbutanoate. (R)-2,3-Dihydroxy-3-methylbutanoate + NADP+ <=> (S)-2-Acetolactate + NADPH + H+ (R04439, EC 1.1.1.86). Catalysed by ketol-acid reductoisomerase: ilvC.
4. (R)-2,3-Dihydroxy-3-methylbutanoate => 3-Methyl-2-oxobutanoic acid. (R)-2,3-Dihydroxy-3-methylbutanoate <=> 3-Methyl-2-oxobutanoic acid + H2O (R04441, EC 4.2.1.9). Catalysed by dihydroxy-acid dehydratase: ilvD (AAH944_08450).
5. 3-Methyl-2-oxobutanoic acid <=> L-Valine. L-Valine + 2-Oxoglutarate <=> 3-Methyl-2-oxobutanoic acid + L-Glutamate (R01214, EC 2.6.1.42). Catalysed by branched-chain amino acid aminotransferase: ilvE (AAH944_08455).
6. New starting compound: 2-Oxobutanoate => (S)-2-Aceto-2-hydroxybutanoate. Pyruvate + 2-Oxobutanoate <=> (S)-2-Aceto-2-hydroxybutanoate + CO2 (R08648, EC 2.2.1.6). Catalysed by acetolactate synthase I/III small subunit: ilvN.
7. (S)-2-Aceto-2-hydroxybutanoate <=> (R)-3-Hydroxy-3-methyl-2-oxopentanoate (R05069, EC 1.1.1.86). Catalysed by ketol-acid reductoisomerase: ilvC.
8. (R)-3-Hydroxy-3-methyl-2-oxopentanoate => (R)-2,3-Dihydroxy-3-methylpentanoate. (R)-2,3-Dihydroxy-3-methylpentanoate + NADP+ <=> (R)-3-Hydroxy-3-methyl-2-oxopentanoate + NADPH + H+ (R05068, EC 1.1.1.86). Catalysed by ketol-acid reductoisomerase: ilvC.
9. (R)-2,3-Dihydroxy-3-methylpentanoate => (S)-3-Methyl-2-oxopentanoic acid. (R)-2,3-Dihydroxy-3-methylpentanoate <=> (S)-3-Methyl-2-oxopentanoic acid + H2O (R05070, EC 4.2.1.9). Catalysed by dihydroxy-acid dehydratase: ilvD.
10. (S)-3-Methyl-2-oxopentanoic acid <=> L-Isoleucine. L-Isoleucine + 2-Oxoglutarate <=> (S)-3-Methyl-2-oxopentanoic acid + L-Glutamate (R02199, EC 2.6.1.42). Catalysed by branched-chain amino acid aminotransferase: ilvE.

Histidine biosynthesis, PRPP => histidine (module M00026, complete in this genome)
1. 5-Phospho-alpha-D-ribose 1-diphosphate => 1-(5-Phospho-D-ribosyl)-ATP. 1-(5-Phospho-D-ribosyl)-ATP + Diphosphate <=> ATP + 5-Phospho-alpha-D-ribose 1-diphosphate (R01071, EC 2.4.2.17). Catalysed by ATP phosphoribosyltransferase: hisG (AAH944_04220); ATP phosphoribosyltransferase regulatory subunit: hisZ (AAH944_04215).
2. 1-(5-Phospho-D-ribosyl)-ATP => Phosphoribosyl-AMP. 1-(5-Phospho-D-ribosyl)-ATP + H2O <=> Phosphoribosyl-AMP + Diphosphate (R04035, EC 3.6.1.31). Catalysed by phosphoribosyl-AMP cyclohydrolase / phosphoribosyl-ATP pyrophosphohydrolase: hisIE (AAH944_04250).
3. Phosphoribosyl-AMP => 5-(5-Phospho-D-ribosylaminoformimino)-1-(5-phosphoribosyl)-imidazole-4-carboxamide. Phosphoribosyl-AMP + H2O <=> 5-(5-Phospho-D-ribosylaminoformimino)-1-(5-phosphoribosyl)-imidazole-4-carboxamide (R04037, EC 3.5.4.19). Catalysed by phosphoribosyl-AMP cyclohydrolase / phosphoribosyl-ATP pyrophosphohydrolase: hisIE.
4. 5-(5-Phospho-D-ribosylaminoformimino)-1-(5-phosphoribosyl)-imidazole-4-carboxamide => N-(5'-Phospho-D-1'-ribulosylformimino)-5-amino-1-(5''-phospho-D-ribosyl)-4-imidazolecarboxamide. Reaction R04640.
5. N-(5'-Phospho-D-1'-ribulosylformimino)-5-amino-1-(5''-phospho-D-ribosyl)-4-imidazolecarboxamide => D-erythro-1-(Imidazol-4-yl)glycerol 3-phosphate. N-(5'-Phospho-D-1'-ribulosylformimino)-5-amino-1-(5''-phospho-D-ribosyl)-4-imidazolecarboxamide + L-Glutamine <=> D-erythro-1-(Imidazol-4-yl)glycerol 3-phosphate + 1-(5'-Phosphoribosyl)-5-amino-4-imidazolecarboxamide + L-Glutamate (R04558, EC 4.3.2.10). Catalysed by imidazole glycerol-phosphate synthase subunit HisF: hisF (AAH944_04245); imidazole glycerol-phosphate synthase subunit HisH: hisH (AAH944_04235).
6. D-erythro-1-(Imidazol-4-yl)glycerol 3-phosphate => 3-(Imidazol-4-yl)-2-oxopropyl phosphate. Reaction R03457.
7. 3-(Imidazol-4-yl)-2-oxopropyl phosphate => L-Histidinol phosphate. L-Histidinol phosphate + 2-Oxoglutarate <=> 3-(Imidazol-4-yl)-2-oxopropyl phosphate + L-Glutamate (R03243, EC 2.6.1.9). Catalysed by histidinol-phosphate aminotransferase: hisC (AAH944_04205).
8. L-Histidinol phosphate => L-Histidinol. L-Histidinol phosphate + H2O <=> L-Histidinol + Orthophosphate (R03013, EC 3.1.3.15). Catalysed by histidinol-phosphatase (PHP family): AAH944_03855.
9. L-Histidinol => L-Histidinal. L-Histidinol + NAD+ <=> L-Histidinal + NADH + H+ (R03012, EC 1.1.1.23). Catalysed by histidinol dehydrogenase: hisD (AAH944_04225).
10. L-Histidinal => L-Histidine. L-Histidinal + H2O + NAD+ <=> L-Histidine + NADH + H+ (R01163, EC 1.1.1.23). Catalysed by histidinol dehydrogenase: hisD.

Lysine biosynthesis, DAP aminotransferase pathway, aspartate => lysine (module M00527, complete in this genome)
1. L-Aspartate => 4-Phospho-L-aspartate. ATP + L-Aspartate <=> ADP + 4-Phospho-L-aspartate (R00480, EC 2.7.2.4). Catalysed by aspartate kinase: dapG (AAH944_04985).
2. 4-Phospho-L-aspartate => L-Aspartate 4-semialdehyde. Reaction R02291.
3. L-Aspartate 4-semialdehyde => (2S,4S)-4-Hydroxy-2,3,4,5-tetrahydrodipicolinate. L-Aspartate 4-semialdehyde + Pyruvate <=> (2S,4S)-4-Hydroxy-2,3,4,5-tetrahydrodipicolinate + H2O (R10147, EC 4.3.3.7). Catalysed by 4-hydroxy-tetrahydrodipicolinate synthase: dapA (AAH944_04990).
4. (2S,4S)-4-Hydroxy-2,3,4,5-tetrahydrodipicolinate => 2,3,4,5-Tetrahydrodipicolinate. 2,3,4,5-Tetrahydrodipicolinate + NAD+ + H2O <=> (2S,4S)-4-Hydroxy-2,3,4,5-tetrahydrodipicolinate + NADH + H+ (R04198, EC 1.17.1.8). Catalysed by 4-hydroxy-tetrahydrodipicolinate reductase: dapB (AAH944_04965). Alternatively: 2,3,4,5-Tetrahydrodipicolinate + NADP+ + H2O <=> (2S,4S)-4-Hydroxy-2,3,4,5-tetrahydrodipicolinate + NADPH + H+ (R04199, EC 1.17.1.8). Catalysed by 4-hydroxy-tetrahydrodipicolinate reductase: dapB.
5. 2,3,4,5-Tetrahydrodipicolinate => LL-2,6-Diaminoheptanedioate. Reaction R07613.
6. LL-2,6-Diaminoheptanedioate <=> meso-2,6-Diaminoheptanedioate (R02735, EC 5.1.1.7). Catalysed by diaminopimelate epimerase: dapF (AAH944_04105).
7. meso-2,6-Diaminoheptanedioate => L-Lysine. Reaction R00451.

Glycolysis, core module involving three-carbon compounds (module M00002, complete in this genome)
1. Glycerone phosphate <=> D-Glyceraldehyde 3-phosphate. D-Glyceraldehyde 3-phosphate <=> Glycerone phosphate (R01015, EC 5.3.1.1). Catalysed by triosephosphate isomerase (TIM): tpiA (AAH944_13700).
2. D-Glyceraldehyde 3-phosphate <=> 3-Phospho-D-glyceroyl phosphate. D-Glyceraldehyde 3-phosphate + Orthophosphate + NAD+ <=> 3-Phospho-D-glyceroyl phosphate + NADH + H+ (R01061, EC 1.2.1.12). Catalysed by glyceraldehyde 3-phosphate dehydrogenase (phosphorylating): gap (AAH944_07050).
3. 3-Phospho-D-glyceroyl phosphate <=> 3-Phospho-D-glycerate. Reaction R01512.
4. 3-Phospho-D-glycerate <=> 2-Phospho-D-glycerate. 2-Phospho-D-glycerate <=> 3-Phospho-D-glycerate (R01518, EC 5.4.2.12). Catalysed by 2,3-bisphosphoglycerate-independent phosphoglycerate mutase: gpmI (AAH944_13695); 2,3-bisphosphoglycerate-independent phosphoglycerate mutase: AAH944_07725.
5. 2-Phospho-D-glycerate <=> Phosphoenolpyruvate. 2-Phospho-D-glycerate <=> Phosphoenolpyruvate + H2O (R00658, EC 4.2.1.11). Catalysed by enolase 1/2/3: eno (AAH944_13690).
6. Phosphoenolpyruvate => Pyruvate. ATP + Pyruvate <=> ADP + Phosphoenolpyruvate (R00200, EC 2.7.1.40). Catalysed by pyruvate kinase: pyk (AAH944_07055).

Pentose phosphate pathway, non-oxidative phase, fructose-6P => ribose-5P (module M00007, complete in this genome)
1. D-Fructose 6-phosphate + D-Glyceraldehyde 3-phosphate <=> D-Erythrose 4-phosphate + D-Xylulose 5-phosphate. Reaction R01067.
2. D-Erythrose 4-phosphate + D-Fructose 6-phosphate <=> Sedoheptulose 7-phosphate + D-Glyceraldehyde 3-phosphate. Sedoheptulose 7-phosphate + D-Glyceraldehyde 3-phosphate <=> D-Erythrose 4-phosphate + D-Fructose 6-phosphate (R08575, EC 2.2.1.2). Catalysed by transaldolase: fsa (AAH944_14060).
3. Sedoheptulose 7-phosphate + D-Glyceraldehyde 3-phosphate <=> D-Ribose 5-phosphate + D-Xylulose 5-phosphate. Reaction R01641.
4. D-Xylulose 5-phosphate <=> D-Ribulose 5-phosphate. D-Ribulose 5-phosphate <=> D-Xylulose 5-phosphate (R01529, EC 5.1.3.1). Catalysed by ribulose-phosphate 3-epimerase: rpe (AAH944_04475).
5. D-Ribulose 5-phosphate <=> D-Ribose 5-phosphate. D-Ribose 5-phosphate <=> D-Ribulose 5-phosphate (R01056, EC 5.3.1.6). Catalysed by ribose 5-phosphate isomerase B: rpiB (AAH944_14015).

Proline biosynthesis, glutamate => proline (module M00015, complete in this genome)
1. L-Glutamate => L-Glutamyl 5-phosphate. ATP + L-Glutamate <=> ADP + L-Glutamyl 5-phosphate (R00239, EC 2.7.2.11). Catalysed by glutamate 5-kinase: proB (AAH944_08350).
2. L-Glutamyl 5-phosphate => L-Glutamate 5-semialdehyde. Reaction R03313.
3. L-Glutamate 5-semialdehyde => (S)-1-Pyrroline-5-carboxylate. L-Glutamate 5-semialdehyde <=> (S)-1-Pyrroline-5-carboxylate + H2O (R03314). Non-enzymatic.
4. (S)-1-Pyrroline-5-carboxylate => L-Proline. L-Proline + NADP+ <=> (S)-1-Pyrroline-5-carboxylate + NADPH + H+ (R01251, EC 1.5.1.2). Catalysed by pyrroline-5-carboxylate reductase: proC (AAH944_08355).

Shikimate pathway, phosphoenolpyruvate + erythrose-4P => chorismate (module M00022, partly present)
1. Phosphoenolpyruvate + D-Erythrose 4-phosphate => 2-Dehydro-3-deoxy-D-arabino-heptonate 7-phosphate. Phosphoenolpyruvate + D-Erythrose 4-phosphate + H2O <=> 2-Dehydro-3-deoxy-D-arabino-heptonate 7-phosphate + Orthophosphate (R01826, EC 2.5.1.54). Catalysed by 3-deoxy-7-phosphoheptulonate synthase: aroF (AAH944_10135).
2. 2-Dehydro-3-deoxy-D-arabino-heptonate 7-phosphate => 3-Dehydroquinate. 2-Dehydro-3-deoxy-D-arabino-heptonate 7-phosphate <=> 3-Dehydroquinate + Orthophosphate (R03083, EC 4.2.3.4). Catalysed by 3-dehydroquinate synthase: aroB (AAH944_05820).
3. 3-Dehydroquinate => 3-Dehydroshikimate. Reaction R03084.
4. 3-Dehydroshikimate => Shikimate. Reaction R02413.
5. Shikimate => Shikimate 3-phosphate. Reaction R02412.
6. Shikimate 3-phosphate => 5-O-(1-Carboxyvinyl)-3-phosphoshikimate. Phosphoenolpyruvate + Shikimate 3-phosphate <=> Orthophosphate + 5-O-(1-Carboxyvinyl)-3-phosphoshikimate (R03460, EC 2.5.1.19). Catalysed by 3-phosphoshikimate 1-carboxyvinyltransferase: aroA (AAH944_10125).
7. 5-O-(1-Carboxyvinyl)-3-phosphoshikimate => Chorismate. 5-O-(1-Carboxyvinyl)-3-phosphoshikimate <=> Chorismate + Orthophosphate (R01714, EC 4.2.3.5). Catalysed by chorismate synthase: aroC (AAH944_10120).

Phenylalanine biosynthesis, chorismate => phenylpyruvate => phenylalanine (module M00024, partly present)
1. Chorismate <=> Prephenate (R01715, EC 5.4.99.5). Catalysed by chorismate mutase: AAH944_08850; chorismate mutase / prephenate dehydratase: pheA (AAH944_10115).
2. Prephenate => Phenylpyruvate. Prephenate <=> Phenylpyruvate + H2O + CO2 (R01373, EC 4.2.1.51). Catalysed by chorismate mutase / prephenate dehydratase: pheA.
3. Phenylpyruvate => L-Phenylalanine. L-Phenylalanine + 2-Oxoglutarate <=> Phenylpyruvate + L-Glutamate (R00694, EC 2.6.1.9). Catalysed by histidinol-phosphate aminotransferase: hisC.

Threonine biosynthesis, aspartate => homoserine => threonine (module M00018, partly present)
1. L-Aspartate => 4-Phospho-L-aspartate. Reaction R00480 (dapG), as in step 1 of module M00527.
2. 4-Phospho-L-aspartate => L-Aspartate 4-semialdehyde. Reaction R02291.
3. L-Aspartate 4-semialdehyde => L-Homoserine. Reaction R01773 or R01775.
4. L-Homoserine => O-Phospho-L-homoserine. ATP + L-Homoserine <=> ADP + O-Phospho-L-homoserine (R01771, EC 2.7.1.39). Catalysed by homoserine kinase: thrB (AAH944_08465).
5. O-Phospho-L-homoserine => L-Threonine. O-Phospho-L-homoserine + H2O <=> L-Threonine + Orthophosphate (R01466, EC 4.2.3.1). Catalysed by threonine synthase: thrC (AAH944_05600).

Serine biosynthesis, glycerate-3P => serine (module M00020, partly present)
1. 3-Phospho-D-glycerate <=> 3-Phosphonooxypyruvate. 3-Phospho-D-glycerate + NAD+ <=> 3-Phosphonooxypyruvate + NADH + H+ (R01513, EC 1.1.1.95). Catalysed by D-3-phosphoglycerate dehydrogenase / 2-oxoglutarate reductase: serA (AAH944_04735).
2. 3-Phosphonooxypyruvate <=> O-Phospho-L-serine. O-Phospho-L-serine + 2-Oxoglutarate <=> 3-Phosphonooxypyruvate + L-Glutamate (R04173, EC 2.6.1.52). Catalysed by phosphoserine aminotransferase: serC (AAH944_00785).
3. O-Phospho-L-serine => L-Serine. Reaction R00582.

Formaldehyde assimilation, ribulose monophosphate pathway (module M00345, partly present)
1. D-Ribulose 5-phosphate + Formaldehyde <=> D-arabino-Hex-3-ulose 6-phosphate. Reaction R05338.
2. D-arabino-Hex-3-ulose 6-phosphate <=> D-Fructose 6-phosphate. Reaction R05339.
3. D-Fructose 6-phosphate <=> D-Fructose 1,6-bisphosphate. ATP + D-Fructose 6-phosphate <=> ADP + D-Fructose 1,6-bisphosphate (R00756, EC 2.7.1.11). Catalysed by 6-phosphofructokinase 1: pfkA (AAH944_08055).
4. D-Fructose 1,6-bisphosphate <=> D-Glyceraldehyde 3-phosphate. D-Fructose 1,6-bisphosphate <=> Glycerone phosphate + D-Glyceraldehyde 3-phosphate (R01068, EC 4.1.2.13). Catalysed by fructose-bisphosphate aldolase, class II: fba (AAH944_13600).

Arginine biosynthesis, ornithine => arginine (module M00844, partly present)
1. Carbamoyl phosphate + L-Ornithine => L-Citrulline. Carbamoyl phosphate + L-Ornithine <=> Orthophosphate + L-Citrulline (R01398, EC 2.1.3.3). Catalysed by ornithine carbamoyltransferase: argF (AAH944_02480).
2. L-Citrulline + L-Aspartate => N-(L-Arginino)succinate. Reaction R01954.
3. N-(L-Arginino)succinate => L-Arginine + Fumarate. N-(L-Arginino)succinate <=> Fumarate + L-Arginine (R01086, EC 4.3.2.1). Catalysed by argininosuccinate lyase: argH (AAH944_02490).

Further reactions
L-Homoserine => O-Succinyl-L-homoserine. Succinyl-CoA + L-Homoserine <=> CoA + O-Succinyl-L-homoserine (R01777, EC 2.3.1.46). Catalysed by homoserine O-succinyltransferase/O-acetyltransferase: metA (AAH944_02770).
L-Homocysteine => L-Methionine. 5-Methyltetrahydrofolate + L-Homocysteine <=> Tetrahydrofolate + L-Methionine (R00946, EC 2.1.1.13). Catalysed by 5-methyltetrahydrofolate--homocysteine methyltransferase: metH (AAH944_02870).
N-Acetyl-L-glutamate => N-Acetyl-L-glutamate 5-phosphate. ATP + N-Acetyl-L-glutamate <=> ADP + N-Acetyl-L-glutamate 5-phosphate (R02649, EC 2.7.2.8). Catalysed by acetylglutamate kinase: argB (AAH944_02330).
N-Acetyl-L-glutamate 5-phosphate => N-Acetyl-L-glutamate 5-semialdehyde. N-Acetyl-L-glutamate 5-semialdehyde + Orthophosphate + NADP+ <=> N-Acetyl-L-glutamate 5-phosphate + NADPH + H+ (R03443, EC 1.2.1.38). Catalysed by N-acetyl-gamma-glutamyl-phosphate reductase: argC (AAH944_02320).
L-Methionine => S-Adenosyl-L-methionine. Orthophosphate + Diphosphate + S-Adenosyl-L-methionine <=> ATP + L-Methionine + H2O (R00177, EC 2.5.1.6). Catalysed by S-adenosylmethionine synthetase: metK (AAH944_04140), metK (AAH944_06710).
Indoleglycerol phosphate => L-Tryptophan. L-Serine + Indoleglycerol phosphate <=> L-Tryptophan + D-Glyceraldehyde 3-phosphate + H2O (R02722, EC 4.2.1.20). Catalysed by tryptophan synthase alpha chain: trpA (AAH944_06390).
(R)-2-Methylmalate => 2-Methylmaleate. (R)-2-Methylmalate <=> 2-Methylmaleate + H2O (R03896, EC 4.2.1.35). Catalysed by 3-isopropylmalate/(R)-2-methylmalate dehydratase large subunit: leuC (AAH944_08425).
2-Methylmaleate => D-erythro-3-Methylmalate. 2-Methylmaleate + H2O <=> D-erythro-3-Methylmalate (R03898, EC 4.2.1.35). Catalysed by 3-isopropylmalate/(R)-2-methylmalate dehydratase large subunit: leuC.
D-erythro-3-Methylmalate => 2-Oxobutanoate. 2-Oxobutanoate + CO2 + NADH + H+ <=> D-erythro-3-Methylmalate + NAD+ (R00994, EC 1.1.1.85). Catalysed by 3-isopropylmalate dehydrogenase: leuB (AAH944_08415).
3-(4-Hydroxyphenyl)pyruvate => L-Tyrosine. L-Tyrosine + 2-Oxoglutarate <=> 3-(4-Hydroxyphenyl)pyruvate + L-Glutamate (R00734, EC 2.6.1.9). Catalysed by histidinol-phosphate aminotransferase: hisC.
Oxaloacetate + Acetyl-CoA => Citrate. Citrate + CoA <=> Acetyl-CoA + H2O + Oxaloacetate (R00351, EC 2.3.3.5). Catalysed by 2-methylcitrate synthase: AAH944_13585.
L-Arogenate => L-Phenylalanine. L-Arogenate <=> L-Phenylalanine + H2O + CO2 (R00691, EC 4.2.1.51). Catalysed by chorismate mutase / prephenate dehydratase: pheA.
O-Acetyl-L-serine + Hydrogen sulfide => L-Cysteine. O-Acetyl-L-serine + Hydrogen sulfide <=> L-Cysteine + Acetate (R00897, EC 2.5.1.47). Catalysed by cysteine synthase: cysK (AAH944_02665), cysK (AAH944_02740).
alpha-Isopropylmalate => (2R,3S)-3-Isopropylmalate. (2R,3S)-3-Isopropylmalate <=> alpha-Isopropylmalate (R10170, EC 4.2.1.33). Catalysed by 3-isopropylmalate/(R)-2-methylmalate dehydratase large subunit: leuC.
(2R,3S)-3-Isopropylmalate => 4-Methyl-2-oxopentanoate. (2R,3S)-3-Isopropylmalate + NAD+ <=> 4-Methyl-2-oxopentanoate + CO2 + NADH + H+ (R10052, EC 1.1.1.85). Catalysed by 3-isopropylmalate dehydrogenase: leuB.
L-Aspartate => L-Asparagine. ATP + L-Aspartate + L-Glutamine + H2O <=> AMP + Diphosphate + L-Asparagine + L-Glutamate (R00578, EC 6.3.5.4). Catalysed by asparagine synthase (glutamine-hydrolysing): asnB (AAH944_06370).
L-Glutamine => L-Glutamate. 2 L-Glutamate + NADP+ <=> L-Glutamine + 2-Oxoglutarate + NADPH + H+ (R00114, EC 1.4.1.13). Catalysed by glutamate synthase (NADPH) large chain: gltB (AAH944_03145); glutamate synthase (NADPH) small chain: AAH944_03150.
Glycine <=> L-Serine. 5,10-Methylenetetrahydrofolate + Glycine + H2O <=> Tetrahydrofolate + L-Serine (R00945, EC 2.1.2.1). Catalysed by glycine hydroxymethyltransferase: glyA (AAH944_14005).
(S)-1-Pyrroline-5-carboxylate => L-Proline. L-Proline + NAD+ <=> (S)-1-Pyrroline-5-carboxylate + NADH + H+ (R01248, EC 1.5.1.2). Catalysed by pyrroline-5-carboxylate reductase: proC.
O-Phospho-L-serine => L-Cysteine. O-Phospho-L-serine + Hydrogen sulfide <=> L-Cysteine + Orthophosphate (R07274, EC 2.5.1.47). Catalysed by cysteine synthase: cysK.
L-Histidinol => L-Histidine. L-Histidinol + 2 NAD+ + H2O <=> L-Histidine + 2 NADH + 2 H+ (R01158, EC 1.1.1.23). Catalysed by histidinol dehydrogenase: hisD.
L-Leucine <=> 4-Methyl-2-oxopentanoate. L-Leucine + 2-Oxoglutarate <=> 4-Methyl-2-oxopentanoate + L-Glutamate (R01090, EC 2.6.1.42). Catalysed by branched-chain amino acid aminotransferase: ilvE.

Modules complete in this genome
Lysine biosynthesis, DAP aminotransferase pathway, aspartate => lysine (M00527)
Valine/isoleucine biosynthesis, pyruvate => valine / 2-oxobutanoate => isoleucine (M00019)
Cysteine biosynthesis, serine => cysteine (M00021)
Tryptophan biosynthesis, chorismate => tryptophan (M00023)
Histidine biosynthesis, PRPP => histidine (M00026)
Ornithine biosynthesis, glutamate => ornithine (M00028)
Citrate cycle, first carbon oxidation, oxaloacetate => 2-oxoglutarate (M00010)
Glycolysis, core module involving three-carbon compounds (M00002)
Pentose phosphate pathway, non-oxidative phase, fructose-6P => ribose-5P (M00007)
Proline biosynthesis, glutamate => proline (M00015)
Leucine biosynthesis, 2-oxoisovalerate => 2-oxoisocaproate (M00432)
